Organism: Homo sapiens
Category: Metabolite Pathway / Metabolic

Summary
A triglyceride (TG, triacylglycerol, TAG, or triacylglyceride) is an ester derived from glycerol and three fatty acids. Triglycerides are the main constituents of body fat in humans and other animals, as well as vegetable fat. They are also present in the blood to enable the bidirectional transference of adipose fat and blood glucose from the liver, and are a major component of human skin oils. (Wikipedia) De novo biosynthesis of triglycerides is also known as the phosphatidic acid pathway, and it is mainly associated with the liver and adipose tissue. All membrane-localized enzymes are coloured dark green in the image. First, dihydroxyacetone phosphate (or glycerone phosphate) from glycolysis is used by the cytosolic enzyme glycerol-3-phosphate dehydrogenase [NAD(+)] to synthesize sn-glycerol 3-phosphate. Second, the mitochondrial outer membrane enzyme glycerol-3-phosphate acyltransferase esterifies an acyl-group to the sn-1 position of sn-glycerol 3-phosphate to form 1-acyl-sn-glycerol 3-phosphate (lysophosphatidic acid or LPA). The next three steps are localized to the endoplasmic reticulum membrane. The enzyme 1-acyl-sn-glycerol-3-phosphate acyltransferase converts LPA into phosphatidic acid (1,2-diacyl-sn-glycerol 3-phosphate) by esterifying an acyl-group to the sn-2 position of the glycerol backbone. Next, magnesium-dependent phosphatidate phosphatase catalyzes the conversion of phosphatidic acid into diacylglycerol. Last, the enzyme diacylglycerol O-acyltransferase synthesizes triacylglycerol from diacylglycerol and a fatty acyl-CoA.

Steps
1. NADH + Dihydroxyacetone phosphate + Hydrogen Ion => NAD + Glycerol 3-phosphate; enzyme: Glycerol-3-phosphate dehydrogenase [NAD(+)], cytoplasmic (GPD1)
2. Isotetracosanoyl-CoA + Glycerol 3-phosphate => Coenzyme A + LPA(i-24:0/0:0); enzyme: Glycerol-3-phosphate acyltransferase 1, mitochondrial (GPAM)
3. Anteisoheptadecanoyl-CoA + LPA(i-24:0/0:0) => Coenzyme A + PA(i-24:0/a-17:0); enzyme: 1-acyl-sn-glycerol-3-phosphate acyltransferase alpha (AGPAT1)
4. Water + PA(i-24:0/a-17:0) => DG(i-24:0/a-17:0/0:0) + Phosphate; enzyme: Phosphatidate phosphatase LPIN1 (LPIN1)
5. Eicosanoyl-CoA + DG(i-24:0/a-17:0/0:0) => Coenzyme A + TG(i-24:0/a-17:0/20:0); enzyme: Diacylglycerol O-acyltransferase 1 (DGAT1)

Linked pathways
Glycolysis via Dihydroxyacetone phosphate

Proteins
Glycerol-3-phosphate acyltransferase 1, mitochondrial (GPAM, Q9HCL2); Glycerol-3-phosphate dehydrogenase [NAD(+)], cytoplasmic (GPD1, P21695); 1-acyl-sn-glycerol-3-phosphate acyltransferase alpha (AGPAT1, Q99943); Diacylglycerol O-acyltransferase 1 (DGAT1, O75907); Phosphatidate phosphatase LPIN1 (LPIN1, Q14693)

Metabolites
Anteisoheptadecanoyl-CoA; Coenzyme A; DG(i-24:0/a-17:0/0:0); Dihydroxyacetone phosphate; Eicosanoyl-CoA; Glycerol 3-phosphate; Hydrogen Ion; Isotetracosanoyl-CoA; LPA(i-24:0/0:0); NAD; NADH; PA(i-24:0/a-17:0); Phosphate; TG(i-24:0/a-17:0/20:0); Water

References
PMID 18238778, PMID 21873652, PMID 16214399, PMID 8944226, PMID 24549054, PMID 7772607, PMID 14702039, PMID 17974005

Pathway: De Novo Triacylglycerol Biosynthesis TG(i-24:0/a-17:0/20:0) (SMP0042894, PW043798)